Pathway: Peptidoglycan biosynthesis - Pseudomonas putida BIRD-1
KEGG pathway ppb00550
Organism: Pseudomonas putida BIRD-1 (Prokaryotes > Bacteria > other Gammaproteobacteria > Pseudomonas)
Derived from the reference map by orthology, which does not show that the pathway is active here.
Class: Metabolism > Glycan biosynthesis and metabolism

Peptidoglycan is a macromolecule made of long aminosugar strands cross-linked by short peptides. It forms the cell wall in bacteria surrounding the cytoplasmic membrane. The glycan strands are typically comprised of repeating N-acetylglucosamine (GlcNAc) and N-acetylmuramic acid (MurNAc) disaccharides. Each MurNAc is linked to a peptide of three to five amino acid residues. Disaccharide subunits are first assembled on the cytoplasmic side of the bacterial membrane on a polyisoprenoid anchor (lipid I and II). Polymerization of disaccharide subunits by transglycosylases and cross-linking of glycan strands by transpeptidases occur on the other side of the membrane. Bacterial cell wall biosynthesis inhibitors form a major class of antibiotics.

Reactions
UDP-N-acetyl-alpha-D-glucosamine => UDP-N-acetyl-3-(1-carboxyvinyl)-D-glucosamine. Phosphoenolpyruvate + UDP-N-acetyl-alpha-D-glucosamine <=> UDP-N-acetyl-3-(1-carboxyvinyl)-D-glucosamine + Orthophosphate (R00660, EC 2.5.1.7). Catalysed by UDP-N-acetylglucosamine 1-carboxyvinyltransferase: murA (PPUBIRD1_1017).
UDP-N-acetyl-3-(1-carboxyvinyl)-D-glucosamine => UDP-N-acetylmuramate. UDP-N-acetylmuramate + NAD+ <=> UDP-N-acetyl-3-(1-carboxyvinyl)-D-glucosamine + NADH + H+ (R03191, EC 1.3.1.98). Catalysed by UDP-N-acetylmuramate dehydrogenase: PPUBIRD1_3720.
UDP-N-acetylmuramate => UDP-N-acetylmuramoyl-L-alanine. ATP + UDP-N-acetylmuramate + L-Alanine <=> ADP + Orthophosphate + UDP-N-acetylmuramoyl-L-alanine (R03193, EC 6.3.2.8). Catalysed by UDP-N-acetylmuramate--alanine ligase: murC (PPUBIRD1_4225).
UDP-N-acetylmuramoyl-L-alanine => UDP-N-acetylmuramoyl-L-alanyl-D-glutamate. ATP + UDP-N-acetylmuramoyl-L-alanine + D-Glutamate <=> ADP + Orthophosphate + UDP-N-acetylmuramoyl-L-alanyl-D-glutamate (R02783, EC 6.3.2.9). Catalysed by UDP-N-acetylmuramoylalanine--D-glutamate ligase: murD (PPUBIRD1_4228).
UDP-N-acetylmuramoyl-L-alanyl-gamma-D-glutamyl-L-lysine + D-Alanyl-D-alanine => UDPMurNAc(oyl-L-Ala-D-gamma-Glu-L-Lys-D-Ala-D-Ala). ATP + UDP-N-acetylmuramoyl-L-alanyl-gamma-D-glutamyl-L-lysine + D-Alanyl-D-alanine <=> ADP + Orthophosphate + UDPMurNAc(oyl-L-Ala-D-gamma-Glu-L-Lys-D-Ala-D-Ala) (R04573, EC 6.3.2.10). Catalysed by UDP-N-acetylmuramoyl-tripeptide--D-alanyl-D-alanine ligase: PPUBIRD1_4230.
UDPMurNAc(oyl-L-Ala-D-gamma-Glu-L-Lys-D-Ala-D-Ala) + di-trans,poly-cis-Undecaprenyl phosphate => MurAc(oyl-L-Ala-D-gamma-Glu-L-Lys-D-Ala-D-Ala)-diphospho-undecaprenol. UDPMurNAc(oyl-L-Ala-D-gamma-Glu-L-Lys-D-Ala-D-Ala) + di-trans,poly-cis-Undecaprenyl phosphate <=> UMP + MurAc(oyl-L-Ala-D-gamma-Glu-L-Lys-D-Ala-D-Ala)-diphospho-undecaprenol (R05629, EC 2.7.8.13). Catalysed by phospho-N-acetylmuramoyl-pentapeptide-transferase: mraY (PPUBIRD1_4229).
MurAc(oyl-L-Ala-D-gamma-Glu-L-Lys-D-Ala-D-Ala)-diphospho-undecaprenol => Undecaprenyl-diphospho-N-acetylmuramoyl-(N-acetylglucosamine)-L-alanyl-gamma-D-glutamyl-L-lysyl-D-alanyl-D-alanine. MurAc(oyl-L-Ala-D-gamma-Glu-L-Lys-D-Ala-D-Ala)-diphospho-undecaprenol + UDP-N-acetyl-alpha-D-glucosamine <=> Undecaprenyl-diphospho-N-acetylmuramoyl-(N-acetylglucosamine)-L-alanyl-gamma-D-glutamyl-L-lysyl-D-alanyl-D-alanine + UDP (R05662, EC 2.4.1.227). Catalysed by UDP-N-acetylglucosamine--N-acetylmuramyl-(pentapeptide) pyrophosphoryl-undecaprenol N-acetylglucosamine transferase: murG (PPUBIRD1_4226).
UDP-N-acetylmuramoyl-L-alanyl-D-glutamate => UDP-N-acetylmuramoyl-L-alanyl-gamma-D-glutamyl-meso-2,6-diaminopimelate. ATP + UDP-N-acetylmuramoyl-L-alanyl-D-glutamate + meso-2,6-Diaminoheptanedioate <=> ADP + Orthophosphate + UDP-N-acetylmuramoyl-L-alanyl-gamma-D-glutamyl-meso-2,6-diaminopimelate (R02788, EC 6.3.2.13). Catalysed by UDP-N-acetylmuramoyl-L-alanyl-D-glutamate--2,6-diaminopimelate ligase: murE (PPUBIRD1_4231).
UDP-N-acetylmuramoyl-L-alanyl-gamma-D-glutamyl-meso-2,6-diaminopimelate + D-Alanyl-D-alanine => UDP-N-acetylmuramoyl-L-alanyl-D-glutamyl-6-carboxy-L-lysyl-D-alanyl-D-alanine. ATP + UDP-N-acetylmuramoyl-L-alanyl-gamma-D-glutamyl-meso-2,6-diaminopimelate + D-Alanyl-D-alanine <=> ADP + Orthophosphate + UDP-N-acetylmuramoyl-L-alanyl-D-glutamyl-6-carboxy-L-lysyl-D-alanyl-D-alanine (R04617, EC 6.3.2.10). Catalysed by UDP-N-acetylmuramoyl-tripeptide--D-alanyl-D-alanine ligase: PPUBIRD1_4230.
UDP-N-acetylmuramoyl-L-alanyl-D-glutamyl-6-carboxy-L-lysyl-D-alanyl-D-alanine + di-trans,poly-cis-Undecaprenyl phosphate => Undecaprenyl-diphospho-N-acetylmuramoyl-L-alanyl-D-glutamyl-meso-2,6-diaminopimeloyl-D-alanyl-D-alanine. UDP-N-acetylmuramoyl-L-alanyl-D-glutamyl-6-carboxy-L-lysyl-D-alanyl-D-alanine + di-trans,poly-cis-Undecaprenyl phosphate <=> UMP + Undecaprenyl-diphospho-N-acetylmuramoyl-L-alanyl-D-glutamyl-meso-2,6-diaminopimeloyl-D-alanyl-D-alanine (R05630, EC 2.7.8.13). Catalysed by phospho-N-acetylmuramoyl-pentapeptide-transferase: mraY.
Undecaprenyl-diphospho-N-acetylmuramoyl-L-alanyl-D-glutamyl-meso-2,6-diaminopimeloyl-D-alanyl-D-alanine => Undecaprenyl-diphospho-N-acetylmuramoyl-(N-acetylglucosamine)-L-alanyl-D-glutamyl-meso-2,6-diaminopimeloyl-D-alanyl-D-alanine. Undecaprenyl-diphospho-N-acetylmuramoyl-L-alanyl-D-glutamyl-meso-2,6-diaminopimeloyl-D-alanyl-D-alanine + UDP-N-acetyl-alpha-D-glucosamine <=> Undecaprenyl-diphospho-N-acetylmuramoyl-(N-acetylglucosamine)-L-alanyl-D-glutamyl-meso-2,6-diaminopimeloyl-D-alanyl-D-alanine + UDP (R05032, EC 2.4.1.227). Catalysed by UDP-N-acetylglucosamine--N-acetylmuramyl-(pentapeptide) pyrophosphoryl-undecaprenol N-acetylglucosamine transferase: murG.
UDP-N-acetyl-3-(1-carboxyvinyl)-D-glucosamine => UDP-N-acetylmuramate. UDP-N-acetylmuramate + NADP+ <=> UDP-N-acetyl-3-(1-carboxyvinyl)-D-glucosamine + NADPH + H+ (R03192, EC 1.3.1.98). Catalysed by UDP-N-acetylmuramate dehydrogenase: PPUBIRD1_3720.
D-Alanine <=> D-Alanyl-D-alanine. ATP + 2 D-Alanine <=> ADP + Orthophosphate + D-Alanyl-D-alanine (R01150, EC 6.3.2.4). Catalysed by D-alanine-D-alanine ligase: ddl (PPUBIRD1_4224).
trans,trans-Farnesyl diphosphate => di-trans,poly-cis-Undecaprenyl diphosphate. trans,trans-Farnesyl diphosphate + 8 Isopentenyl diphosphate <=> di-trans,poly-cis-Undecaprenyl diphosphate + 8 Diphosphate (R06447, EC 2.5.1.31). Catalysed by undecaprenyl diphosphate synthase: uppS (PPUBIRD1_4020).
di-trans,poly-cis-Undecaprenyl diphosphate => di-trans,poly-cis-Undecaprenyl phosphate. di-trans,poly-cis-Undecaprenyl diphosphate + H2O <=> di-trans,poly-cis-Undecaprenyl phosphate + Orthophosphate (R05627, EC 3.6.1.27). Catalysed by undecaprenyl-diphosphatase: PPUBIRD1_2873.

Other genes on the map
mtgA (PPUBIRD1_4896): MtgA [K03814; EC 2.4.99.28]
PPUBIRD1_4873: Penicillin-binding protein 1A [K05366; EC 2.4.99.28, 3.4.16.4]
mrcB (PPUBIRD1_4383): MrcB [K05365; EC 2.4.99.28, 3.4.16.4]
pbpC (PPUBIRD1_0622): PbpC [K05367; EC 2.4.99.28]
mrdA (PPUBIRD1_2021): MrdA [K05515; EC 3.4.16.4]
PPUBIRD1_4590: Peptidoglycan glycosyltransferase [K05515; EC 3.4.16.4]
PPUBIRD1_4232: Peptidoglycan glycosyltransferase [K03587; EC 3.4.16.4]
dacA (PPUBIRD1_4586): DacA [K07258; EC 3.4.16.4]
PPUBIRD1_3554: D-alanyl-D-alanine carboxypeptidase/D-alanyl-D-alanine-endopeptidase [K07259; EC 3.4.16.4, 3.4.21.-]

Compounds on the reference map, across all species
UDP-N-acetyl-alpha-D-glucosamine; D-Alanine; trans,trans-Farnesyl diphosphate; UDP-N-acetylmuramoyl-L-alanyl-D-glutamate; D-Alanyl-D-alanine; UDP-N-acetylmuramate; UDP-N-acetylmuramoyl-L-alanine; di-trans,poly-cis-Undecaprenyl diphosphate; UDP-N-acetyl-3-(1-carboxyvinyl)-D-glucosamine; UDPMurNAc(oyl-L-Ala-D-gamma-Glu-L-Lys-D-Ala-D-Ala); MurAc(oyl-L-Ala-D-gamma-Glu-L-Lys-D-Ala-D-Ala)-diphospho-undecaprenol; UDP-N-acetylmuramoyl-L-alanyl-gamma-D-glutamyl-meso-2,6-diaminopimelate; UDP-N-acetylmuramoyl-L-alanyl-D-glutamyl-6-carboxy-L-lysyl-D-alanyl-D-alanine; UDP-N-acetylmuramoyl-L-alanyl-gamma-D-glutamyl-L-lysine; Undecaprenyl-diphospho-N-acetylmuramoyl-(N-acetylglucosamine)-L-alanyl-gamma-D-glutamyl-L-lysyl-D-alanyl-D-alanine; Undecaprenyl-diphospho-N-acetylmuramoyl-(N-acetylglucosamine)-L-alanyl-D-isoglutaminyl-L-lysyl-D-alanyl-D-alanine; Undecaprenyl-diphospho-N-acetylmuramoyl-(N-acetylglucosamine)-L-alanyl-D-isoglutaminyl-L-lysyl-(glycyl)5-D-alanyl-D-alanine; Crosslinked peptidoglycan; Undecaprenyl-diphospho-N-acetylmuramoyl-L-alanyl-D-glutamyl-meso-2,6-diaminopimeloyl-D-alanyl-D-alanine; Undecaprenyl-diphospho-N-acetylmuramoyl-(N-acetylglucosamine)-L-alanyl-D-glutamyl-meso-2,6-diaminopimeloyl-D-alanyl-D-alanine; Undecaprenyl-diphospho-N-acetylmuramoyl-(N-acetylglucosamine)-L-alanyl-D-isoglutaminyl-L-lysyl-(glycyl)-D-alanyl-D-alanine; Undecaprenyl-diphospho-N-acetylmuramoyl-(N-acetylglucosamine)-L-alanyl-D-isoglutaminyl-L-lysyl-(glycyl)3-D-alanyl-D-alanine; Undecaprenyl-diphospho-N-acetylmuramoyl-(N-acetylglucosamine)-L-alanyl-gamma-D-glutamyl-L-lysyl-(L-alanyl-L-alanyl)-D-alanyl-D-alanine; Undecaprenyl-diphospho-N-acetylmuramoyl-(N-acetylglucosamine)-L-alanyl-gamma-D-glutamyl-L-lysyl-(L-alanyl)-D-alanyl-D-alanine; di-trans,poly-cis-Undecaprenyl phosphate; di-trans,poly-cis-Undecaprenol; UDP-N-acetyl-alpha-D-muramoyl-L-alanyl-L-glutamate

Related pathways
D-Amino acid metabolism; Amino sugar and nucleotide sugar metabolism; Terpenoid backbone biosynthesis
